Escherichia_coli (ChildrenGutMicrobialGEMs): Pentose and glucuronate interconversions
Organism: Escherichia coli
17 reactions.

1. D-Galacturonate ketol-isomerase, EC 5.3.1.12
   D-Galacturonate ⇌ D-Tagaturonate  (cytosol)

2. D-Altronate:NAD+ 3-oxidoreductase, EC 1.1.1.58
   NAD + D-Altronate ⇌ H+ + NADH + D-Tagaturonate  (cytosol)

3. 3-dehydro-L-gulonate-6-phosphate carboxy-lyase, EC 4.1.1.85
   H+ + 3-keto-L-gulonate-6-phosphate → CO2 + L-Xylulose 5-phosphate  (cytosol)

4. L-Arabinose ketol-isomerase, EC 5.3.1.4
   L-Arabinose ⇌ L-Ribulose  (cytosol)

5. ATP:L-ribulose 5-phosphotransferase, EC 2.7.1.16
   ATP + L-Ribulose ⇌ ADP + L-ribulose-5-phosphate  (cytosol)

6. L-ribulose-5-phosphate 4-epimerase, EC 5.1.3.4
   L-ribulose-5-phosphate ⇌ D-Xylulose5-phosphate  (cytosol)

7. ATP:D-xylulose 5-phosphotransferase, EC 2.7.1.17
   ATP + D-Lyxulose ⇌ ADP + D-Xylulose5-phosphate  (cytosol)

8. D-mannonate hydro-lyase, EC 4.2.1.8
   D-Mannonate → H2O + 2-keto-3-deoxygluconate  (cytosol)

9. ATP:D-ribulose 5-phosphotransferase, EC 2.7.1.16
   ATP + D-Ribulose ⇌ ADP + D-Ribulose5-phosphate  (cytosol)

10. ATP:L-rhamnulose 1-phosphotransferase, EC 2.7.1.5
   ATP + L-Lyxulose ⇌ ADP + L-Xylulose 1-phosphate  (cytosol)

11. D-Mannonate:NAD+ 5-oxidoreductase, EC 1.1.1.57
   NAD + D-Mannonate ⇌ H+ + NADH + D-Fructuronate  (cytosol)

12. D-Glucuronate ketol-isomerase, EC 5.3.1.12
   Glucuronate ⇌ D-Fructuronate  (cytosol)

13. 3-Dehydro-L-gulonate:NAD+ 2-oxidoreductase, EC 1.1.1.130
   NAD + 3-Dehydro-L-gulonate ⇌ H+ + NADH + 2,3-Dioxo-L-gulonate  (cytosol)

14. 3-Dehydro-L-gulonate:NADP+ 2-oxidoreductase, EC 1.1.1.130
   NADP + 3-Dehydro-L-gulonate ⇌ H+ + NADPH + 2,3-Dioxo-L-gulonate  (cytosol)

15. D-Xylose ketol-isomerase, EC 5.3.1.5
   Xylose ⇌ D-Lyxulose  (cytosol)

16. UTP:alpha-D-glucose-1-phosphate uridylyltransferase, EC 2.7.7.9
   Glucose-1-phosphate + UTP ⇌ PPi + UDP-glucose  (cytosol)

17. UDPglucose:NAD+ oxidoreductase, EC 1.1.1.22
   H2O + 2 NAD + UDP-glucose ⇌ 3 H+ + 2 NADH + UDPglucuronate  (cytosol)